A KEGG organism pathway
Organism: Clostridium felsineum DSM 793 (Prokaryotes > Bacteria > Clostridia > Clostridium)
Genes are placed on KEGG's reference pathway by orthology. The organism may not use every step.

Reactions
- Propanoyl-CoA <=> Propenoyl-CoA. Electron-transferring flavoprotein + Propanoyl-CoA <=> Reduced electron-transferring flavoprotein + Propenoyl-CoA (R04432, EC 1.3.8.1). Catalysed by butyryl-CoA dehydrogenase: bcd_1 (CLAUR_040880), bcd_2 (CLAUR_041120).
- beta-Alanine <=> 3-Oxopropanoate. beta-Alanine + 2-Oxoglutarate <=> 3-Oxopropanoate + L-Glutamate (R00908, EC 2.6.1.19). Catalysed by 4-aminobutyrate aminotransferase: gabT_2 (CLAUR_023500); 4-aminobutyrate aminotransferase / (S)-3-amino-2-methylpropionate transaminase / 5-aminovalerate transaminase: gabT_1 (CLAUR_002500).
- beta-Alanine => Pantothenate. ATP + (R)-Pantoate + beta-Alanine <=> AMP + Diphosphate + Pantothenate (R02473, EC 6.3.2.1). Catalysed by pantoate--beta-alanine ligase: panC (CLAUR_037540).
- L-Aspartate => beta-Alanine. L-Aspartate <=> beta-Alanine + CO2 (R00489, EC 4.1.1.11). Catalysed by aspartate 1-decarboxylase: panD (CLAUR_037530).
- 3-Ureidopropionate <=> beta-Alanine. 3-Ureidopropionate + H2O <=> beta-Alanine + CO2 + Ammonia (R00905, EC 3.5.1.6). Catalysed by beta-ureidopropionase / N-carbamoyl-L-amino-acid hydrolase: amaB (CLAUR_034960).

This pathway is beta-Alanine metabolism - Clostridium felsineum DSM 793.
KEGG pathway caun00410
Class: Metabolism > Metabolism of other amino acids
